AGORA2 Escherichia coli DEC13C: genome-scale metabolic model of Escherichia coli DEC13C (version 2.01)
AGORA2 reconstructs the metabolism of human-associated microbes: drafts from KBase/ModelSEED refined with the DEMETER pipeline (Heinken et al. 2023, PMID 36658342).

The model has 3618 reactions, 3136 metabolites and 1385 genes. Metabolites by compartment: cytosol 2010, extracellular space 563, periplasm 563.

Subsystems (reactions, genes):
- Transport, periplasmatic: 1155, 0
- Exchange/demand reaction: 583, 114
- Glycerophospholipid metabolism: 204, 72
- Drug metabolism: 184, 3
- Fatty acid synthesis: 132, 12
- Nucleotide interconversion: 86, 70
- Arginine and proline metabolism: 44, 64
- Cell wall biosynthesis: 39, 37
- Reactions with no subsystem: 39, 18
- Glycolysis/gluconeogenesis: 38, 68
- Pyruvate metabolism: 35, 71
- Xenobiotics metabolism: 34, 40
- Valine, leucine, and isoleucine metabolism: 33, 38
- Pentose and glucuronate interconversions: 33, 50
- Phenylalanine metabolism: 33, 40
- Fructose and mannose metabolism: 32, 53
- Lipopolysaccharide biosynthesis: 31, 31
- Pentose phosphate pathway: 30, 39
- Methionine and cysteine metabolism: 30, 42
- Folate metabolism: 29, 33
- Ubiquinone and other terpenoid-quinone biosynthesis: 28, 17
- Citric acid cycle: 26, 37
- Starch and sucrose metabolism: 26, 33
- Flavonoid, isoflavonoid, and polyphenol metabolism: 23, 20
- Pyrimidine synthesis: 23, 20
- Glycine, serine, alanine, and threonine metabolism: 22, 40
- Glyoxylate and dicarboxylate metabolism: 21, 42
- Lysine metabolism: 21, 23
- Fatty acid oxidation: 21, 22
- Vitamin B12 metabolism: 21, 14
- Terpenoid backbone biosynthesis: 20, 16
- Biotin metabolism: 19, 13
- NAD metabolism: 19, 24
- Propanoate metabolism: 18, 34
- Tyrosine metabolism: 18, 32
- Tryptophan metabolism: 18, 28
- Peptide metabolism: 18, 10
- Purine catabolism: 17, 23
- Galactose metabolism: 17, 25
- Pyrimidine catabolism: 16, 18
- Miscellaneous: 16, 31
- Aminosugar metabolism: 16, 30
- Histidine metabolism: 16, 18
- Vitamin B6 metabolism: 15, 19
- Thiamine metabolism: 15, 23
- Sulfur metabolism: 14, 21
- Vitamin B2 metabolism: 14, 16
- CoA synthesis: 13, 11
- Glutamate metabolism: 13, 21
- Purine synthesis: 13, 14
- Alanine and aspartate metabolism: 12, 18
- Glutathione metabolism: 11, 23
- Inositol phosphate metabolism: 11, 10
- Sphingolipid metabolism: 10, 6
- Butanoate metabolism: 9, 10
- Urea cycle: 9, 19
- Heme synthesis: 9, 10
- Ascorbate and aldarate metabolism: 8, 12
- Beta-alanine metabolism: 8, 18
- Nitrogen metabolism: 7, 6
- Others: 7, 10
- Aminobenzoate degradation: 6, 7
- Methane metabolism: 6, 6
- Bile acid metabolism: 6, 2
- Plant polysaccharide degradation: 6, 8
- Nucleotide sugar metabolism: 6, 11
- N-glycan degradation: 6, 6
- Vitamin A metabolism: 6, 13
- Cholesterol metabolism: 5, 5
- O-glycan degradation: 5, 3
- Unassigned: 5, 9
- Nucleotide salvage pathway: 4, 6
- Phenylpropanoid biosynthesis: 4, 2
- Squalene and cholesterol synthesis: 4, 7
- Geraniol degradation: 4, 9
- Fluorobenzoate degradation: 3, 1
- Benzoate degradation: 3, 2
- Tetrahydrobiopterin metabolism: 3, 2
- Fatty acid biosynthesis: 3, 2
- ROS detoxification: 3, 10
- Zeatin biosynthesis: 2, 2
- Toluene degradation: 2, 3
- Atrazine degradation: 2, 2
- Oxidative phosphorylation: 2, 3
- Steroid metabolism: 2, 4
- Biosynthesis of siderophore group nonribosomal peptides: 2, 3
- Polyketide sugar unit biosynthesis: 2, 1
- Primary amine metabolism: 2, 2
- Diterpenoid biosynthesis: 2, 1
- tRNA Charging: 2, 3
- Bile acid synthesis: 2, 10
- Taurine and hypotaurine metabolism: 2, 6
- Histone phosphorylation: 2, 5
- Limonene and pinene degradation: 2, 3
- Naphthalene degradation: 2, 4
- CoA catabolism: 2, 3
- Selenoamino acid metabolism: 2, 4
- Carbon fixation pathways in prokaryotes: 1, 4
- Glycine, serine and threonine metabolism: 1, 1
- Ether lipid metabolism: 1, 1
- Transport, extracellular: 1, 0
- C5-branched dibasic acid metabolism: 1, 3
- Nicotine degradation: 1, 1
- Heparan sulfate degradation: 1, 1
- Glycosphingolipid metabolism: 1, 1
- Arachidonic acid metabolism: 1, 2
- D-Arginine and D-ornithine metabolism: 1, 2
- Cyanoamino acid metabolism: 1, 3
- Lipoate metabolism: 1, 2
- Carbon fixation in photosynthetic organisms: 1, 1
- Isoquinoline alkaloid biosynthesis: 1, 1